allOutput (diCenzo-GC/Rhizobium_review_article): Folate biosynthesis
Organism: an organism or community that the file does not name
11 reactions and 11 genes.
The model file names no subsystems; reactions are grouped by the subsystem or pathway that their identifiers have in BiGG, VMH, KEGG or MetaCyc, so a group may be only a fragment of its pathway.

1. 4-amino-4-deoxychorismate synthase (rxn01257b), EC 2.6.1.85
   NH3 + Chorismate <-> ADC  (cytosol)
   Genes: smc04013 or UnknownC
   Note: PROTEIN_ASSOCIATION:(PabB or UnknownC);KEGG_RID:;PROTEIN_CLASS:;SUPPORT_LEVEL:Predicted;REFERENCES:;pabB did not appear essential inthis TnSeq study, suggesting that if PabB catalyzes this reaction, there must be a bypass or another ezyme capable of complementing for its loss.  One possibility would be TrpE.  Additionally, generally this reaction would involve L-glutamate and have two subunits, PabB and PabA.  However, no pabA gene was found in the genome.  As PabA is not essential when there is exogenous ammonia, this reaction was prepared without PabA and with ammonia instead of glutamate.

2. 4-amino-4-deoxychorismate lyase (rxn03841), EC 4.1.3.38
   ADC -> Pyruvate + H+ + ABEE  (cytosol)
   Genes: smc04014 or UnknownC
   Note: PROTEIN_ASSOCIATION:(PabC or UnknownC);KEGG_RID:R05553;PROTEIN_CLASS:4.1.3.38;SUPPORT_LEVEL:Predicted;REFERENCES:;The gene smc04014 was annotated as a hypothetical protein in the genome.  However, given it is adjacent to pabB and its product has (weak) similarity to PabC enzymes, we predict this gene encodes a PabC enzyme and have annotated it as such.  However, smc04014 did not appear essential in this TnSeq data, suggesting that if if PabC catalyzes this reaction, there must be a bypass or another ezyme capable of complementing for its loss.  One possibility would be TrpG.

3. Dihydropteroate synthase (rxn02201), EC 2.5.1.15
   ABEE + 2-Amino-4-hydroxy-6-hydroxymethyl-7-8-dihydropteridinediphosphate -> PPi + Dihydropteroate  (cytosol)
   Genes: smc00462
   Note: PROTEIN_ASSOCIATION:FolP;KEGG_RID:R03067;PROTEIN_CLASS:2.5.1.15;SUPPORT_LEVEL:Experimental;REFERENCES:This study

4. Dihydrofolate synthase (rxn01603), EC 6.3.2.12, 6.3.2.17
   ATP + L-Glutamate + Dihydropteroate -> ADP + Phosphate + H+ + Dihydrofolate  (cytosol)
   Genes: smc02763
   Note: PROTEIN_ASSOCIATION:FolC;KEGG_RID:R02237;PROTEIN_CLASS:6.3.2.17;SUPPORT_LEVEL:Experimental;REFERENCES:This study

5. GTP cyclohydrolase - 1 (rxn00302), EC 3.5.4.16
   H2O + GTP -> Formamidopyrimidine nucleoside triphosphate  (cytosol)
   Genes: smc01005
   Note: PROTEIN_ASSOCIATION:FolE;KEGG_RID:R00428;PROTEIN_CLASS:3.5.4.16;SUPPORT_LEVEL:Experimental;REFERENCES:This study

6. GTP cyclohydrolase - 2 (rxn03419), EC 3.5.4.16
   H2O + Formamidopyrimidine nucleoside triphosphate <-> Formate + H+ + 2,5-Diaminopyrimidine nucleoside triphosphate  (cytosol)
   Genes: smc01005
   Note: PROTEIN_ASSOCIATION:FolE;KEGG_RID:R05046;PROTEIN_CLASS:3.5.4.16;SUPPORT_LEVEL:Experimental;REFERENCES:This study

7. GTP cyclohydrolase - 3 (rxn03421), EC 3.5.4.16
   2,5-Diaminopyrimidine nucleoside triphosphate <-> 2,5-Diamino-6-(5'-triphosphoryl-3',4'-trihydroxy-2'-oxopentyl)- amino-4-oxopyrimidine  (cytosol)
   Genes: smc01005
   Note: PROTEIN_ASSOCIATION:FolE;KEGG_RID:R05048;PROTEIN_CLASS:3.5.4.16;SUPPORT_LEVEL:Experimental;REFERENCES:This study

8. GTP cyclohydrolase - 3 (rxn03174), EC 3.5.4.16
   2,5-Diamino-6-(5'-triphosphoryl-3',4'-trihydroxy-2'-oxopentyl)- amino-4-oxopyrimidine -> H2O + 7,8-Dihydroneopterin 3'-triphosphate  (cytosol)
   Genes: smc01005
   Note: PROTEIN_ASSOCIATION:FolE;KEGG_RID:R04639;PROTEIN_CLASS:3.5.4.16;SUPPORT_LEVEL:Experimental;REFERENCES:This study

9. 2-Amino-4-hydroxy-6-(erythro-1,2,3-trihydroxypropyl) (rxn03167), EC 3.1.3.1
   3 H2O + 7,8-Dihydroneopterin 3'-triphosphate -> 3 Phosphate + 3 H+ + Dihydroneopterin  (cytosol)
   Genes: smc01907 or smc03108 or smc03243
   Note: PROTEIN_ASSOCIATION:(Smc01907 or Smc03108 or Smc03243);KEGG_RID:R04620;PROTEIN_CLASS:3.1.3.1;SUPPORT_LEVEL:Predicted;REFERENCES:;The ezyme(s) catalyzing this reaction has not been examined in S. meliloti.  The Smc01907 and Smc03108 were taken from the Kbase automated S. meliloti metabolic reconstruction, and Smc03243 is from KEGG.  Which, if any of these, perform this reaction requires further study.

10. Dihydroneopterin aldolase (rxn02504), EC 4.1.2.25
   Dihydroneopterin <-> Glycolaldehyde + 6-hydroxymethyl dihydropterin  (cytosol)
   Genes: smc00463
   Note: PROTEIN_ASSOCIATION:FolB;KEGG_RID:R03504;PROTEIN_CLASS:4.1.2.25;SUPPORT_LEVEL:Experimental;REFERENCES:This study

11. 2-amino-4-hydroxy-6-hydroxymethyldihydropteridine diphosphokinase (rxn02503), EC 2.7.6.3
   ATP + 6-hydroxymethyl dihydropterin <-> AMP + 2-Amino-4-hydroxy-6-hydroxymethyl-7-8-dihydropteridinediphosphate  (cytosol)
   Genes: smc00465
   Note: PROTEIN_ASSOCIATION:FolK;KEGG_RID:R03503;PROTEIN_CLASS:2.7.6.3;SUPPORT_LEVEL:Experimental;REFERENCES:This study

Genes: smc04013, UnknownC, smc04014, smc01005, smc01907, smc03108, smc03243, smc00463, smc00465, smc00462, smc02763